Pathway: Pentose phosphate pathway - Sphingobium sp. MI1205
KEGG pathway spmi00030
Organism: Sphingobium sp. MI1205 (Prokaryotes > Bacteria > Alphaproteobacteria > Sphingobium)
Derived from the reference map by orthology, which does not show that the pathway is active here.
Class: Metabolism > Carbohydrate metabolism

## Pentose phosphate pathway, non-oxidative phase, fructose-6P => ribose-5P (module M00007, complete in this genome)
Step 1: D-Fructose 6-phosphate + D-Glyceraldehyde 3-phosphate <=> D-Erythrose 4-phosphate + D-Xylulose 5-phosphate (R01067, EC 2.2.1.1). Catalysed by transketolase: K663_10985.
Step 2: D-Erythrose 4-phosphate + D-Fructose 6-phosphate <=> Sedoheptulose 7-phosphate + D-Glyceraldehyde 3-phosphate. Sedoheptulose 7-phosphate + D-Glyceraldehyde 3-phosphate <=> D-Erythrose 4-phosphate + D-Fructose 6-phosphate (R08575, EC 2.2.1.2). Catalysed by transaldolase: K663_04535.
Step 3: Sedoheptulose 7-phosphate + D-Glyceraldehyde 3-phosphate <=> D-Ribose 5-phosphate + D-Xylulose 5-phosphate (R01641, EC 2.2.1.1). Catalysed by transketolase: K663_10985.
Step 4: D-Xylulose 5-phosphate <=> D-Ribulose 5-phosphate. D-Ribulose 5-phosphate <=> D-Xylulose 5-phosphate (R01529, EC 5.1.3.1). Catalysed by ribulose-phosphate 3-epimerase: K663_00680.
Step 5: D-Ribulose 5-phosphate <=> D-Ribose 5-phosphate. D-Ribose 5-phosphate <=> D-Ribulose 5-phosphate (R01056, EC 5.3.1.6). Catalysed by ribose 5-phosphate isomerase B: K663_07175.

## Entner-Doudoroff pathway, glucose-6P => glyceraldehyde-3P + pyruvate (module M00008, complete in this genome)
Step 1: beta-D-Glucose 6-phosphate => D-Glucono-1,5-lactone 6-phosphate. beta-D-Glucose 6-phosphate + NADP+ <=> D-Glucono-1,5-lactone 6-phosphate + NADPH + H+ (R02736, EC 1.1.1.363, 1.1.1.49). Catalysed by glucose-6-phosphate 1-dehydrogenase: K663_09935.
Step 2: D-Glucono-1,5-lactone 6-phosphate => 6-Phospho-D-gluconate. D-Glucono-1,5-lactone 6-phosphate + H2O <=> 6-Phospho-D-gluconate (R02035, EC 3.1.1.31). Catalysed by 6-phosphogluconolactonase: K663_09920.
Step 3: 6-Phospho-D-gluconate => 2-Dehydro-3-deoxy-6-phospho-D-gluconate. 6-Phospho-D-gluconate <=> 2-Dehydro-3-deoxy-6-phospho-D-gluconate + H2O (R02036, EC 4.2.1.12). Catalysed by phosphogluconate dehydratase: K663_09940.
Step 4: 2-Dehydro-3-deoxy-6-phospho-D-gluconate <=> D-Glyceraldehyde 3-phosphate + Pyruvate (R05605, EC 4.1.2.14). Catalysed by 2-dehydro-3-deoxyphosphogluconate aldolase / (4S)-4-hydroxy-2-oxoglutarate aldolase: K663_09950.

## Pentose phosphate pathway (Pentose phosphate cycle) (module M00004, partly present)
Step 1: beta-D-Glucose 6-phosphate => D-Glucono-1,5-lactone 6-phosphate. Reaction R02736 (K663_09935), as in step 1 of module M00008. Alternatively: beta-D-Glucose 6-phosphate + NAD+ <=> D-Glucono-1,5-lactone 6-phosphate + NADH + H+ (R10907, EC 1.1.1.363). Catalysed by glucose-6-phosphate 1-dehydrogenase: K663_09935.
Step 2: D-Glucono-1,5-lactone 6-phosphate => 6-Phospho-D-gluconate. Reaction R02035 (K663_09920), as in step 2 of module M00008.
Step 3: 6-Phospho-D-gluconate => D-Ribulose 5-phosphate. Reaction R01528 or R10221. No gene is listed for this step.
Step 4: D-Ribulose 5-phosphate <=> D-Xylulose 5-phosphate. Reaction R01529 (K663_00680), as in step 4 of module M00007.
Step 5: From the product of step 3: D-Ribulose 5-phosphate <=> D-Ribose 5-phosphate. Reaction R01056 (K663_07175), as in step 5 of module M00007.
Step 6: D-Ribose 5-phosphate + D-Xylulose 5-phosphate <=> Sedoheptulose 7-phosphate + D-Glyceraldehyde 3-phosphate. Reaction R01641 (K663_10985), as in step 3 of module M00007.
Step 7: Sedoheptulose 7-phosphate + D-Glyceraldehyde 3-phosphate <=> D-Erythrose 4-phosphate + D-Fructose 6-phosphate. Reaction R08575 (K663_04535), as in step 2 of module M00007.
Step 8: D-Erythrose 4-phosphate + D-Xylulose 5-phosphate <=> D-Fructose 6-phosphate + D-Glyceraldehyde 3-phosphate. Reaction R01067 (K663_10985), as in step 1 of module M00007.
Step 9: D-Fructose 6-phosphate <=> alpha-D-Glucose 6-phosphate. alpha-D-Glucose 6-phosphate <=> D-Fructose 6-phosphate (R13199, EC 5.3.1.9). Catalysed by glucose-6-phosphate isomerase: pgi (K663_07790).
Step 10: alpha-D-Glucose 6-phosphate <=> beta-D-Glucose 6-phosphate (R02739, EC 5.3.1.9). Catalysed by glucose-6-phosphate isomerase: pgi.

## Further reactions
- D-Fructose 6-phosphate => D-Fructose 1,6-bisphosphate. ATP + D-Fructose 6-phosphate <=> ADP + D-Fructose 1,6-bisphosphate (R00756, EC 2.7.1.11). Catalysed by 6-phosphofructokinase 2: K663_05060, K663_08690.
- D-Fructose 1,6-bisphosphate <=> D-Glyceraldehyde 3-phosphate. D-Fructose 1,6-bisphosphate <=> Glycerone phosphate + D-Glyceraldehyde 3-phosphate (R01068, EC 4.1.2.13). Catalysed by fructose-bisphosphate aldolase, class I: K663_10970.
- D-Ribose 5-phosphate <=> 5-Phospho-alpha-D-ribose 1-diphosphate. ATP + D-Ribose 5-phosphate <=> AMP + 5-Phospho-alpha-D-ribose 1-diphosphate (R01049, EC 2.7.6.1). Catalysed by ribose-phosphate pyrophosphokinase: K663_00565, K663_05070, K663_08715, K663_19483.
- 2-Dehydro-3-deoxy-D-gluconate => 2-Dehydro-3-deoxy-6-phospho-D-gluconate. ATP + 2-Dehydro-3-deoxy-D-gluconate <=> ADP + 2-Dehydro-3-deoxy-6-phospho-D-gluconate (R01541, EC 2.7.1.45). Catalysed by 2-dehydro-3-deoxygluconokinase: K663_01040.
- D-Fructose 1,6-bisphosphate => D-Fructose 6-phosphate. D-Fructose 1,6-bisphosphate + H2O <=> D-Fructose 6-phosphate + Orthophosphate (R00762, EC 3.1.3.11). Catalysed by fructose-1,6-bisphosphatase II / sedoheptulose-1,7-bisphosphatase: glpX (K663_02805).
- alpha-D-Glucose 6-phosphate <=> beta-D-Fructose 6-phosphate (R02740, EC 5.3.1.9). Catalysed by glucose-6-phosphate isomerase: pgi.
- alpha-D-Ribose 1-phosphate <=> D-Ribose 5-phosphate (R01057, EC 5.4.2.2). Catalysed by phosphoglucomutase: K663_08090.
- D-Glucose => D-Glucono-1,5-lactone. D-Glucose + Ubiquinone <=> D-Glucono-1,5-lactone + Ubiquinol (R06620, EC 1.1.5.2). Catalysed by quinoprotein glucose dehydrogenase: K663_04805.

## Modules complete in this genome
- Glucuronate degradation, glucuronate => pyruvate + glyceraldehyde-3P (M00061)
- PRPP biosynthesis, ribose-5P => PRPP (M00005)
- Pentose phosphate pathway, non-oxidative phase, fructose-6P => ribose-5P (M00007)
- Entner-Doudoroff pathway, glucose-6P => glyceraldehyde-3P + pyruvate (M00008)
